Mycolic acid biosynthesis - Bacillus cereus FT9
KEGG pathway bcef00074
Organism: Bacillus cereus FT9 (Prokaryotes > Bacteria > Bacilli > Bacillus)
The steps and any description are KEGG's general ones. This genome's genes are matched to them by orthology.
Class: Metabolism > Lipid metabolism

## Reactions
  Malonyl-CoA + Acyl-carrier protein => Malonyl-[acyl-carrier protein]. Malonyl-CoA + Acyl-carrier protein <=> CoA + Malonyl-[acyl-carrier protein] (R01626, EC 2.3.1.39). Catalysed by [acyl-carrier-protein] S-malonyltransferase: BcrFT9_02977.
  Apo-[acyl-carrier protein] => Acyl-carrier protein. CoA + Apo-[acyl-carrier protein] <=> Adenosine 3',5'-bisphosphate + Acyl-carrier protein (R01625, EC 2.7.8.7). Catalysed by holo-[acyl-carrier protein] synthase: acpS (BcrFT9_00243).

## Other genes on the map
  BcrFT9_02975: acyl carrier protein [K02078]
